Glycine, serine and threonine metabolism in an organism or community that the file does not name
Subsystem of HOT1A3_annotate_genome_nogap_model_SEED_model (wosnat/HOT1A3-model), a genome-scale metabolic model of an organism or community that the file does not name. It holds 24 reactions and 35 genes.
The model file names no subsystems; reactions are grouped by the subsystem or pathway that their identifiers have in BiGG, VMH, KEGG or MetaCyc, so a group may be only a fragment of its pathway.

1. ATP:L-aspartate 4-phosphotransferase, EC 2.7.2.4
   ATP + L-Aspartate <=> ADP + 4-Phospho-L-aspartate  (cytosol_0)
   Genes: ACZ81_RS15065 or ACZ81_RS03465

2. L-Aspartate-4-semialdehyde:NADP+ oxidoreductase (phosphorylating), EC 1.2.1.11
   NADPH + H+ + 4-Phospho-L-aspartate => NADP + Phosphate + L-Aspartate4-semialdehyde  (cytosol_0)
   Genes: ACZ81_RS12305 or ACZ81_RS06525

3. L-Homoserine:NAD+ oxidoreductase, EC 1.1.1.3
   NAD + L-Homoserine <=> NADH + H+ + L-Aspartate4-semialdehyde  (cytosol_0)
   Genes: ACZ81_RS15065

4. L-Homoserine:NADP+ oxidoreductase, EC 1.1.1.3
   NADP + L-Homoserine <=> NADPH + H+ + L-Aspartate4-semialdehyde  (cytosol_0)
   Genes: ACZ81_RS15065

5. ATP:L-homoserine O-phosphotransferase, EC 2.7.1.39
   ATP + L-Homoserine => ADP + H+ + O-Phospho-L-homoserine  (cytosol_0)
   Genes: ACZ81_RS15060

6. O phospho L homoserine phosphate lyase adding waterL threonine forming, EC 4.2.3.1, 4.2.99.2
   H2O + O-Phospho-L-homoserine => Phosphate + L-Threonine  (cytosol_0)
   Genes: ACZ81_RS15055

7. L threonine ammonia lyase 2 oxobutanoate forming, EC 4.3.1.19
   L-Threonine => NH3 + 2-Oxobutyrate  (cytosol_0)
   Genes: ACZ81_RS19595

8. L-Arginine:glycine amidinotransferase, EC 2.1.4.1
   Glycine + L-Arginine <=> Ornithine + Glycocyamine  (cytosol_0)
   Genes: ACZ81_RS15040

9. O phospho L serine phosphohydrolase, EC 3.1.3.3
   H2O + phosphoserine => Phosphate + L-Serine  (cytosol_0)
   Genes: ACZ81_RS13080

10. L-serine ammonia-lyase, EC 4.2.1.13, 4.3.1.17, 4.3.1.19
   L-Serine => NH3 + Pyruvate  (cytosol_0)
   Genes: ACZ81_RS10115

11. L-Serine:pyruvate aminotransferase, EC 2.6.1.51
   Pyruvate + L-Serine <=> L-Alanine + Hydroxypyruvate  (cytosol_0)
   Genes: ACZ81_RS10180 or ACZ81_RS07885

12. 5,10-Methylenetetrahydrofolate:glycine hydroxymethyltransferase, EC 2.1.2.1
   H2O + Glycine + 5-10-Methylenetetrahydrofolate <=> L-Serine + Tetrahydrofolate  (cytosol_0)
   Genes: ACZ81_RS13050 or ACZ81_RS02475

13. L serine hydro lyase adding 1 C indol 3 ylglycerol 3 phosphate L tryptophan and glyceraldehyde 3 phosphate forming, EC 4.2.1.20
   L-Serine + Indoleglycerol phosphate => H2O + L-Tryptophan + Glyceraldehyde3-phosphate  (cytosol_0)
   Genes: ACZ81_RS06890 or ACZ81_RS02270 or ACZ81_RS06895

14. S aminomethyldihydrolipoylprotein 6S tetrahydrofolate aminomethyltransferase ammonia forming, EC 2.1.2.10
   Tetrahydrofolate + S-Aminomethyldihydrolipoylprotein => NH3 + 5-10-Methylenetetrahydrofolate + Dihydrolipolprotein  (cytosol_0)
   Genes: ACZ81_RS14465 or ACZ81_RS10825 or ACZ81_RS14470

15. dihydrolipoylprotein:NAD+ oxidoreductase, EC 1.8.1.4
   NAD + Dihydrolipolprotein <=> NADH + H+ + Lipoylprotein  (cytosol_0)
   Genes: ACZ81_RS14465 or ACZ81_RS14460

16. glycine lipoylprotein oxidoreductase decarboxylating and acceptor aminomethylating, EC 1.4.4.2
   Glycine + H+ + Lipoylprotein => CO2 + S-Aminomethyldihydrolipoylprotein  (cytosol_0)
   Genes: ACZ81_RS14460

17. rxn12191, EC 1.1.1.-, 1.1.1.1
   NADP + Choline <=> NADPH + H+ + Betaine aldehyde  (cytosol_0)
   Genes: ACZ81_RS02770 or ACZ81_RS01595 or ACZ81_RS08955 or ACZ81_RS07000 or ACZ81_RS15785 or ACZ81_RS07295

18. p-cumic alcohol:NAD+ oxidoreductase, EC 1.2.1.8
   H2O + NAD + Betaine aldehyde => NADH + 2 H+ + BET  (cytosol_0)
   Genes: ACZ81_RS14055

19. p-Cumic alcohol:NADP+ oxidoreductase, EC 1.2.1.8
   H2O + NADP + Betaine aldehyde => NADPH + 2 H+ + BET  (cytosol_0)
   Genes: ACZ81_RS14055

20. choline dehydrogenase, EC 1.1.1.1
   NAD + Choline <=> NADH + H+ + Betaine aldehyde  (cytosol_0)
   Genes: ACZ81_RS01595 or ACZ81_RS08955 or ACZ81_RS14060 or ACZ81_RS07000 or ACZ81_RS02770 or ACZ81_RS15785 or ACZ81_RS07295

21. S Adenosyl L methionine glycine N methyltransferase, EC 2.1.1.156, 2.1.1.162, 2.1.1.20
   S-Adenosyl-L-methionine + Glycine <=> S-Adenosyl-homocysteine + H+ + Sarcosine  (cytosol_0)
   Genes: ACZ81_RS09375

22. 3-Phospho-D-glycerate:NAD+ 2-oxidoreductase, EC 1.1.1.95
   NAD + 3-Phosphoglycerate <=> NADH + H+ + 3-Phosphonooxypyruvate  (cytosol_0)
   Genes: ACZ81_RS19665 or ACZ81_RS15450 or ACZ81_RS14595

23. 3-Phosphoserine:2-oxoglutarate aminotransferase, EC 2.6.1.52
   2-Oxoglutarate + phosphoserine <=> L-Glutamate + 3-Phosphonooxypyruvate  (cytosol_0)
   Genes: ACZ81_RS10685

24. Acetyl CoA glycine C acetyltransferase, EC 2.3.1.29
   Acetyl-CoA + Glycine => CoA + L-2-Amino-acetoacetate  (cytosol_0)
   Genes: ACZ81_RS00310